Oxidative phosphorylation - Azotobacter vinelandii CA6
KEGG pathway avd00190
Organism: Azotobacter vinelandii CA6 (Prokaryotes > Bacteria > other Gammaproteobacteria > Azotobacter)
Projected from a reference pathway through KEGG orthologs, so not all of it need apply to this organism.
Class: Metabolism > Energy metabolism

Reactions:
- Succinate + Quinone => Fumarate + Hydroquinone. Quinone + Succinate <=> Hydroquinone + Fumarate (R02164, EC 1.3.5.1). Catalysed by succinate dehydrogenase flavoprotein subunit: sdhA (AvCA6_29790); succinate dehydrogenase iron-sulfur subunit: sdhB (AvCA6_29780); succinate dehydrogenase cytochrome b subunit: sdhC (AvCA6_29810); succinate dehydrogenase membrane anchor subunit: sdhD (AvCA6_29800).
- Ubiquinone + NADH + H+ => Ubiquinol + NAD+. Ubiquinone + NADH + H+ + 4 H+ <=> Ubiquinol + NAD+ + 4 H+ (R11945, EC 7.1.1.2). Catalysed by NADH-quinone oxidoreductase subunit A: nuoA (AvCA6_28440); NADH-quinone oxidoreductase subunit B: nuoB (AvCA6_28450); NADH-quinone oxidoreductase subunit E: nuoE (AvCA6_28470); NADH-quinone oxidoreductase subunit F: nuoF (AvCA6_28480); NADH-quinone oxidoreductase subunit G: nuoG (AvCA6_28490); NADH-quinone oxidoreductase subunit H: nuoH (AvCA6_28500); NADH-quinone oxidoreductase subunit I: nuoI (AvCA6_28510); NADH-quinone oxidoreductase subunit J: nuoJ (AvCA6_28520); NADH-quinone oxidoreductase subunit K: nuoK (AvCA6_28530); NADH-quinone oxidoreductase subunit L: nuoL (AvCA6_28540); NADH-quinone oxidoreductase subunit M: nuoM (AvCA6_28550); NADH-quinone oxidoreductase subunit N: nuoN (AvCA6_28560); NADH-quinone oxidoreductase subunit C/D: nuocd (AvCA6_28460).

Other genes on the map:
- ndh (AvCA6_12000): uncoupled NADH:quinone oxidoreductase [K03885; EC 1.6.5.9]
- petA (AvCA6_13060): ubiquinol-cytochrome c reductase, iron-sulfur subunit [K00411; EC 7.1.1.8]
- petB (AvCA6_13070): Cytochrome b/b6 [K00412]
- petC (AvCA6_13080): ubiquinol--cytochrome c reductase, cytochrome c1 [K00413]
- cyoE (AvCA6_00940): protoheme IX farnesyltransferase [K02257; EC 2.5.1.141]
- AvCA6_00990: Cytochrome C Oxidase, Subunit III [K02276; EC 7.1.1.9]
- ctaD (AvCA6_01010): cytochrome c oxidase, subunit I [K02274; EC 7.1.1.9]
- coxA (AvCA6_11180): cytochrome o ubiquinol oxidase, subunit I [K15408; EC 7.1.1.9]
- AvCA6_01020: cytochrome c oxidase, subunit II [K02275; EC 7.1.1.9]
- coxB (AvCA6_11170): cytochrome o ubiquinol oxidase, subunit II [K02275; EC 7.1.1.9]
- AvCA6_01000: cytochrome C oxidase assembly protein [K02258]
- AvCA6_00950: Cytochrome oxidase assembly protein [K02259; EC 1.17.99.9]
- ccoN (AvCA6_20010): cbb3-type cytochrome c oxidase subunit I [K00404; EC 7.1.1.9]
- ccoO (AvCA6_20000): cytochrome c oxidase, cbb3-type, subunit II [K00405]
- ccoQ (AvCA6_19990): cytochrome c oxidase, cbb3-type, subunit IV [K00407]
- ccoP (AvCA6_19980): cytochrome c oxidase, cbb3-type, subunit III [K00406]
- AvCA6_11050: Cytochrome bd ubiquinol oxidase, subunit I [K00425; EC 7.1.1.7]
- cydA (AvCA6_19890): Cytochrome bd ubiquinol oxidase, subunit I [K00425; EC 7.1.1.7]
- AvCA6_11040: Cytochrome bd ubiquinol oxidase, subunit II [K00426; EC 7.1.1.7]
- cydB (AvCA6_19880): Cytochrome bd ubiquinol oxidase, subunit II [K00426; EC 7.1.1.7]
- AvCA6_19870: hypothetical protein [K00424; EC 7.1.1.7]
- AvCA6_00360: Cytochrome c-551 [K08738]
- atpA (AvCA6_52180): F0F1 ATP synthase subunit alpha [K02111; EC 7.1.2.2, 7.2.2.1]
- AvCA6_19740: ATP synthase F1, alpha subunit [K02111; EC 7.1.2.2, 7.2.2.1]
- atpD (AvCA6_52160): F0F1 ATP synthase subunit beta [K02112; EC 7.1.2.2, 7.2.2.1]
- AvCA6_19670: F0F1 ATP synthase subunit beta [K02112; EC 7.1.2.2, 7.2.2.1]
- atpG (AvCA6_52170): F0F1 ATP synthase subunit gamma [K02115]
- AvCA6_19750: H+-transporting two-sector ATPase, gamma subunit [K02115]
- atpH (AvCA6_52190): F1 sector of membrane-bound ATP synthase, delta subunit [K02113]
- atpC (AvCA6_52150): F0F1 ATP synthase subunit epsilon [K02114]
- AvCA6_19680: F0F1 ATP synthase subunit epsilon [K02114]
- atpB (AvCA6_52220): F0F1 ATP synthase subunit A [K02108]
- AvCA6_19710: F0F1 ATP synthase subunit A [K02108]
- atpF (AvCA6_52200): F0 sector of membrane-bound ATP synthase, subunit B [K02109]
- AvCA6_19730: H+-transporting two-sector ATPase, B/B subunit [K02109]
- atpE (AvCA6_52210): F0F1 ATP synthase subunit C [K02110]
- AvCA6_19720: F0F1 ATP synthase subunit C [K02110]
- ppa (AvCA6_07940): inorganic pyrophosphatase [K01507; EC 3.6.1.1]
- ppk (AvCA6_47440): polyphosphate kinase [K00937; EC 2.7.4.1]
- AvCA6_34890: hypothetical protein [K22468; EC 2.7.4.34]

Modules complete in this genome:
- Cytochrome c oxidase, cbb3-type (M00156)
- Cytochrome bd ubiquinol oxidase (M00153)
- NADH:quinone oxidoreductase, prokaryotes (M00144)
- Succinate dehydrogenase, prokaryotes (M00149)
- Cytochrome bc1 complex respiratory unit (M00151)
- Cytochrome c oxidase, prokaryotes (M00155)
- F-type ATPase, prokaryotes and chloroplasts (M00157)
